One subsystem of Generic genome-scale metabolic model of Homo sapiens (saracardoso/Metabolic_Models), a genome-scale metabolic model of Homo sapiens: 84 reactions and 69 genes.

1. HMR_7274, EC 2.4.1.258
   dolichyl-phosphate-D-mannose + G00006 => dolichyl-phosphate + G10595 + H+  (endoplasmic reticulum)
   Genes: ALG3
   KEGG R06258; MetaNetX MNXR110092

2. HMR_7261, EC 2.4.1.256
   dolichyl-phosphate + H2O => dolichol + Pi  (endoplasmic reticulum)
   Genes: ALG10
   KEGG R04861; MetaNetX MNXR109172, MNXR97724

3. Dolichol Diffusion, Human (Uterus), EC 3.6.1.43
   dolichol [endoplasmic reticulum] <=> dolichol [cytosol]
   MetaNetX MNXR97704

4. HMR_7263, EC 2.7.1.108
   CTP + dolichol => CDP + dolichyl-phosphate + H+  (cytosol)
   Genes: DOLK
   KEGG R01018; MetaNetX MNXR106791

5. HMR_7264, EC 2.7.8.15
   dolichyl-phosphate + UDP-N-acetylglucosamine => N-acetyl-D-glucosaminyldiphosphodolichol + UMP  (cytosol)
   Genes: DPAGT1
   KEGG R05969; MetaNetX MNXR106786

6. HMR_7265, EC 2.4.1.141
   N-acetyl-D-glucosaminyldiphosphodolichol + UDP-N-acetylglucosamine => H+ + N,N-chitobiosyldiphosphodolichol + UDP  (cytosol)
   Genes: ALG13 or ALG14
   KEGG R05970; MetaNetX MNXR100208

7. HMR_7266, EC 2.4.1.142
   GDP-mannose + N,N-chitobiosyldiphosphodolichol => beta-D-mannosyldiacetylchitobiosyldiphosphodolichol + GDP + H+  (cytosol)
   Genes: ALG1
   KEGG R05972; MetaNetX MNXR108930

8. HMR_7267, EC 2.4.1.132
   beta-D-mannosyldiacetylchitobiosyldiphosphodolichol + GDP-mannose => alpha-D-mannosyl-beta-D-mannosyl-diacetylchitobiosyldiphosphodolichol + GDP + H+  (cytosol)
   Genes: ALG2
   KEGG R05002; MetaNetX MNXR109280

9. HMR_7268, EC 2.4.1.257
   alpha-D-mannosyl-beta-D-mannosyl-diacetylchitobiosyldiphosphodolichol + GDP-mannose => G00005 + GDP + H+  (cytosol)
   Genes: ALG2
   KEGG R06238; MetaNetX MNXR110084

10. HMR_7269, EC 2.4.1.131
   G00005 + GDP-mannose => G10526 + GDP + H+  (cytosol)
   Genes: ALG11
   KEGG R06127; MetaNetX MNXR110030

11. HMR_7270, EC 2.4.1.131
   G10526 + GDP-mannose => G00006 + GDP + H+  (cytosol)
   Genes: ALG11
   KEGG R06128; MetaNetX MNXR110031

12. HMR_7271, EC 2.4.1.83
   dolichyl-phosphate + GDP-mannose => dolichyl-phosphate-D-mannose + GDP  (cytosol)
   Genes: (DPM1 and DPM2 and DPM3) or ALG12
   KEGG R01009; MetaNetX MNXR106788

13. UDPglucose:Dolichyl-Phosphate Beta-D-Glucosyltransferase (Liver), EC 2.4.1.117
   dolichyl-phosphate + UDP-glucose => UDP + dolichyl-D-glucosyl-phosphate  (cytosol)
   Genes: ALG5
   Evidence: PMID 8280060
   MetaNetX MNXR105050

14. Dolichyl Beta-D-Glucosyl Phosphate Flippase (Liver)
   dolichyl-D-glucosyl-phosphate [cytosol] => dolichyl-D-glucosyl-phosphate [endoplasmic reticulum]
   Evidence: PMID 12137737
   MetaNetX MNXR97697

15. HMR_7279, EC 2.4.1.267
   dolichyl-D-glucosyl-phosphate + G00007 => dolichyl-phosphate + G10598 + H+  (endoplasmic reticulum)
   Genes: ALG6
   KEGG R06262; MetaNetX MNXR110096

16. UDPglucose:Dolichyl-Phosphate Beta-D-Glucosyltransferase, EC 2.4.1.117
   dolichyl-phosphate + UDP-glucose => dolichyl-D-glucosyl-phosphate + UDP  (endoplasmic reticulum)
   Genes: ALG5
   KEGG R01005; MetaNetX MNXR106784

17. HMR_7280, EC 2.4.1.265
   dolichyl-D-glucosyl-phosphate + G10598 => dolichyl-phosphate + G10599 + H+  (endoplasmic reticulum)
   Genes: ALG8
   KEGG R06263; MetaNetX MNXR110097

18. HMR_7281, EC 2.4.1.256
   dolichyl-D-glucosyl-phosphate + G10599 => (Glc)3 (GlcNAc)2 (Man)9 (PP-Dol)1 + dolichyl-phosphate + H+  (endoplasmic reticulum)
   Genes: ALG10 or ALG10B or ALG8
   KEGG R06264; MetaNetX MNXR110098

19. HMR_7285, EC 2.4.99.18
   (Glc)3 (GlcNAc)2 (Man)9 (PP-Dol)1 + [protein]-L-asparagine => (alpha-D-Glucosyl)3-(alpha-D-mannosyl)8-beta-D-mannosyl-diacetylchitobiosyl-L-asparagine (protein) + dolichyl-diphosphate + H+  (endoplasmic reticulum)
   Genes: (RPN2 and DAD1 and STT3A and RPN1 and DDOST) or (TUSC3 and RPN2 and DAD1 and STT3B and RPN1 and DDOST)
   MetaNetX MNXR97691

20. HMR_7286, EC 3.2.1.106
   (alpha-D-Glucosyl)3-(alpha-D-mannosyl)8-beta-D-mannosyl-diacetylchitobiosyl-L-asparagine (protein) + H2O => (alpha-D-Glucosyl)2-(alpha-D-mannosyl)8-beta-D-mannosyl-diacetylchitobiosyl-L-asparagine (protein) + glucose  (endoplasmic reticulum)
   Genes: MOGS
   MetaNetX MNXR101502

21. HMR_7287, EC 3.2.1.84
   (alpha-D-Glucosyl)2-(alpha-D-mannosyl)8-beta-D-mannosyl-diacetylchitobiosyl-L-asparagine (protein) + H2O => (alpha-D-Glucosyl)-(alpha-D-mannosyl)8-beta-D-mannosyl-diacetylchitobiosyl-L-asparagine (protein) + glucose  (endoplasmic reticulum)
   Genes: GANAB
   MetaNetX MNXR101506

22. HMR_7288
   (alpha-D-Glucosyl)-(alpha-D-mannosyl)8-beta-D-mannosyl-diacetylchitobiosyl-L-asparagine (protein) + H2O => glucosyl-(alpha-D-mannosyl)7-beta-D-mannosyl-diacetylchitobiosyl-L-asparagine, isoform C (protein) + mannose  (endoplasmic reticulum)
   MetaNetX MNXR101381

23. HMR_7291, EC 3.2.1.113
   glucosyl-(alpha-D-mannosyl)7-beta-D-mannosyl-diacetylchitobiosyl-L-asparagine, isoform C (protein) + H2O => glucosyl-(alpha-D-mannosyl)6-beta-D-mannosyl-diacetylchitobiosyl-L-asparagine (protein) + mannose  (endoplasmic reticulum)
   Genes: MAN1A1 or MAN1C1 or MAN1B1 or MAN1A2
   MetaNetX MNXR101378

24. HMR_7289, EC 3.2.1.113
   (alpha-D-Glucosyl)-(alpha-D-mannosyl)8-beta-D-mannosyl-diacetylchitobiosyl-L-asparagine (protein) + H2O => glucosyl-(alpha-D-mannosyl)7-beta-D-mannosyl-diacetylchitobiosyl-L-asparagine, isoform B (protein) + mannose  (endoplasmic reticulum)
   Genes: MAN1A1 or MAN1C1 or MAN1B1 or MAN1A2
   MetaNetX MNXR101379

25. HMR_7292
   glucosyl-(alpha-D-mannosyl)7-beta-D-mannosyl-diacetylchitobiosyl-L-asparagine, isoform B (protein) + H2O => glucosyl-(alpha-D-mannosyl)6-beta-D-mannosyl-diacetylchitobiosyl-L-asparagine (protein) + mannose  (endoplasmic reticulum)
   MetaNetX MNXR101380

26. HMR_7290
   (alpha-D-Glucosyl)-(alpha-D-mannosyl)8-beta-D-mannosyl-diacetylchitobiosyl-L-asparagine (protein) + H2O => (alpha-D-mannosyl)8-beta-D-mannosyl-diacetylchitobiosyl-L-asparagine (protein) + glucose  (endoplasmic reticulum)
   MetaNetX MNXR101511

27. HMR_7293, EC 3.2.1.113
   (alpha-D-mannosyl)8-beta-D-mannosyl-diacetylchitobiosyl-L-asparagine (protein) + H2O => (alpha-D-mannosyl)7-beta-D-mannosyl-diacetylchitobiosyl-L-asparagine, isoform B (protein) + mannose  (endoplasmic reticulum)
   Genes: MAN1A1 or MAN1C1 or MAN1B1 or MAN1A2
   MetaNetX MNXR101652

28. HMR_8691
   dolichyl-diphosphate + H2O => dolichyl-phosphate + H+ + Pi  (endoplasmic reticulum)
   Genes: DOLPP1
   KEGG R01004; MetaNetX MNXR106783

29. HMR_8692
   dolichyl-D-glucosyl-phosphate + H2O => dolichyl-phosphate + glucose + H+  (endoplasmic reticulum)
   MetaNetX MNXR97703

30. HMR_7275, EC 2.4.1.259
   dolichyl-phosphate-D-mannose + G10595 => dolichyl-phosphate + G10596 + H+  (endoplasmic reticulum)
   Genes: (DPM1 and DPM2 and DPM3) or ALG9
   KEGG R06259; MetaNetX MNXR110093

31. HMR_7276, EC 2.4.1.260
   dolichyl-phosphate-D-mannose + G10596 => dolichyl-phosphate + G10597 + H+  (endoplasmic reticulum)
   Genes: ALG12 or ALG3
   KEGG R06260; MetaNetX MNXR110094

32. HMR_7277, EC 2.4.1.261
   dolichyl-phosphate-D-mannose + G10597 => dolichyl-phosphate + G00007 + H+  (endoplasmic reticulum)
   Genes: ALG9
   KEGG R06261; MetaNetX MNXR110095

33. HMR_7301
   (alpha-D-Glucosyl)3-(alpha-D-mannosyl)8-beta-D-mannosyl-diacetylchitobiosyl-L-asparagine (protein) + 4 H2O => (alpha-D-mannosyl)7-beta-D-mannosyl-diacetylchitobiosyl-L-asparagine, isoform A (protein) + 3 glucose + mannose  (Golgi apparatus)
   MetaNetX MNXR97928

34. HMR_7310, EC 3.2.1.113
   (alpha-D-mannosyl)7-beta-D-mannosyl-diacetylchitobiosyl-L-asparagine, isoform A (protein) + H2O => (alpha-D-mannosyl)6-beta-D-mannosyl-diacetylchitobiosyl-L-asparagine (protein) (A) + mannose  (Golgi apparatus)
   Genes: MAN1A1 or MAN1C1 or MAN1B1 or MAN1A2
   MetaNetX MNXR101646

35. HMR_7315, EC 3.2.1.113
   (alpha-D-mannosyl)6-beta-D-mannosyl-diacetylchitobiosyl-L-asparagine (protein) (A) + H2O => (alpha-D-mannosyl)5-beta-D-mannosyl-diacetylchitobiosyl-L-asparagine (protein) (C) + mannose  (Golgi apparatus)
   Genes: MAN1A1 or MAN1C1 or MAN1B1 or MAN1A2
   MetaNetX MNXR101644

36. HMR_7320, EC 3.2.1.113
   (alpha-D-mannosyl)5-beta-D-mannosyl-diacetylchitobiosyl-L-asparagine (protein) (C) + H2O => (alpha-D-mannosyl)4-beta-D-mannosyl-diacetylchitobiosyl-L-asparagine (protein) + mannose  (Golgi apparatus)
   Genes: MAN1A1 or MAN1C1 or MAN1B1 or MAN1A2
   MetaNetX MNXR101638

37. HMR_7323, EC 2.4.1.101
   (alpha-D-mannosyl)4-beta-D-mannosyl-diacetylchitobiosyl-L-asparagine (protein) + UDP-N-acetylglucosamine => H+ + nm4masn + UDP  (Golgi apparatus)
   Genes: MGAT1
   MetaNetX MNXR101288

38. HMR_7324, EC 3.2.1.114
   2 H2O + nm4masn => 2 mannose + nm2masn  (Golgi apparatus)
   Genes: MAN2A1 or MAN2A2
   MetaNetX MNXR101283

39. HMR_7325, EC 2.4.1.143
   nm2masn + UDP-N-acetylglucosamine => H+ + n2m2masn + UDP  (Golgi apparatus)
   Genes: MGAT2
   MetaNetX MNXR101310

40. HMR_7326, EC 2.4.1.144
   n2m2masn + UDP-N-acetylglucosamine => H+ + n2m2nmasn + UDP  (Golgi apparatus)
   Genes: MGAT3
   KEGG R05986; MetaNetX MNXR101293, MNXR109977

41. HMR_7327, EC 2.4.1.145
   n2m2masn + UDP-N-acetylglucosamine => G00020 + H+ + UDP  (Golgi apparatus)
   Genes: MGAT4A or MGAT4B or MGAT4C
   KEGG R05987; MetaNetX MNXR109978

42. HMR 7328, EC 2.4.1.155
   G00020 + UDP-N-acetylglucosamine => G00021 + H+ + UDP  (Golgi apparatus)
   Genes: MGAT5
   KEGG R05991; MetaNetX MNXR109982

43. Alpha-1, 6-Mannosyl-Glycoprotein 4-Beta-N-Acetylglucosaminyltransferase, EC 2.4.1.201
   G00021 + UDP-N-acetylglucosamine => G00022 + H+ + UDP  (Golgi apparatus)
   Genes: MGAT4C
   Evidence: PMID 10570912
   KEGG R05992; MetaNetX MNXR109983

44. HMR_7332, EC 2.4.1.68
   GDP-L-fucose + n2m2masn => fn2m2masn + GDP + H+  (Golgi apparatus)
   Genes: FUT8
   MetaNetX MNXR99085

45. HMR_7333, EC 2.4.1.38
   fn2m2masn + 2 UDP-galactose => 2 H+ + l2fn2m2masn + 2 UDP  (Golgi apparatus)
   Genes: B4GALT1 or B4GALT2 or B4GALT5 or B4GALT3
   MetaNetX MNXR99822

46. HMR_7334, EC 2.4.99.1
   2 CMP-N-acetylneuraminate + l2fn2m2masn => 2 CMP + 2 H+ + PA6  (Golgi apparatus)
   Genes: ST6GAL1 or ST6GAL2
   MetaNetX MNXR104148

47. HMR_8693, EC 2.4.1.145
   n2m2masn + UDP-N-acetylglucosamine => H+ + n3m2masn + UDP  (Golgi apparatus)
   Genes: MGAT4A or MGAT4B or MGAT4C
   MetaNetX MNXR101292

48. HMR_8694, EC 2.4.1.155
   n3m2masn + UDP-N-acetylglucosamine => H+ + n4m2masn + UDP  (Golgi apparatus)
   Genes: MGAT5
   MetaNetX MNXR101308

49. HMR_8695
   n4m2masn + UDP-N-acetylglucosamine => H+ + n5m2masn + UDP  (Golgi apparatus)
   MetaNetX MNXR101304

50. HMR_7313, EC 3.2.1.113
   (alpha-D-mannosyl)7-beta-D-mannosyl-diacetylchitobiosyl-L-asparagine, isoform A (protein) + H2O => (alpha-D-mannosyl)6-beta-D-mannosyl-diacetylchitobiosyl-L-asparagine (protein) (C) + mannose  (Golgi apparatus)
   Genes: MAN1A1 or MAN1C1 or MAN1B1 or MAN1A2
   MetaNetX MNXR101649

51. HMR_7319, EC 3.2.1.113
   (alpha-D-mannosyl)6-beta-D-mannosyl-diacetylchitobiosyl-L-asparagine (protein) (C) + H2O => (alpha-D-mannosyl)5-beta-D-mannosyl-diacetylchitobiosyl-L-asparagine (protein) (C) + mannose  (Golgi apparatus)
   Genes: MAN1A1 or MAN1C1 or MAN1B1 or MAN1A2
   MetaNetX MNXR101645

52. HMR_7302
   (alpha-D-Glucosyl)2-(alpha-D-mannosyl)8-beta-D-mannosyl-diacetylchitobiosyl-L-asparagine (protein) + 3 H2O => (alpha-D-mannosyl)7-beta-D-mannosyl-diacetylchitobiosyl-L-asparagine, isoform A (protein) + 2 glucose + mannose  (Golgi apparatus)
   MetaNetX MNXR97927

53. HMR_7303
   (alpha-D-Glucosyl)-(alpha-D-mannosyl)8-beta-D-mannosyl-diacetylchitobiosyl-L-asparagine (protein) + 2 H2O => (alpha-D-mannosyl)7-beta-D-mannosyl-diacetylchitobiosyl-L-asparagine, isoform A (protein) + glucose + mannose  (Golgi apparatus)
   MetaNetX MNXR97926

54. HMR_7304
   glucosyl-(alpha-D-mannosyl)7-beta-D-mannosyl-diacetylchitobiosyl-L-asparagine, isoform C (protein) + 2 H2O => (alpha-D-mannosyl)6-beta-D-mannosyl-diacetylchitobiosyl-L-asparagine (protein) (C) + glucose + mannose  (Golgi apparatus)
   MetaNetX MNXR97929

55. HMR_7305
   glucosyl-(alpha-D-mannosyl)7-beta-D-mannosyl-diacetylchitobiosyl-L-asparagine, isoform B (protein) + 2 H2O => (alpha-D-mannosyl)6-beta-D-mannosyl-diacetylchitobiosyl-L-asparagine (protein) (B2) + glucose + mannose  (Golgi apparatus)
   MetaNetX MNXR97930

56. HMR_7317, EC 3.2.1.113
   (alpha-D-mannosyl)6-beta-D-mannosyl-diacetylchitobiosyl-L-asparagine (protein) (B2) + H2O => (alpha-D-mannosyl)5-beta-D-mannosyl-diacetylchitobiosyl-L-asparagine (protein) (B1) + mannose  (Golgi apparatus)
   Genes: MAN1A1 or MAN1C1 or MAN1B1 or MAN1A2
   MetaNetX MNXR101642

57. HMR_7321, EC 3.2.1.113
   (alpha-D-mannosyl)5-beta-D-mannosyl-diacetylchitobiosyl-L-asparagine (protein) (B1) + H2O => (alpha-D-mannosyl)4-beta-D-mannosyl-diacetylchitobiosyl-L-asparagine (protein) + mannose  (Golgi apparatus)
   Genes: MAN1A1 or MAN1C1 or MAN1B1 or MAN1A2
   MetaNetX MNXR101639

58. HMR_7318, EC 3.2.1.113
   (alpha-D-mannosyl)6-beta-D-mannosyl-diacetylchitobiosyl-L-asparagine (protein) (B2) + H2O => (alpha-D-mannosyl)5-beta-D-mannosyl-diacetylchitobiosyl-L-asparagine (protein) (B2) + mannose  (Golgi apparatus)
   Genes: MAN1A1 or MAN1C1 or MAN1B1 or MAN1A2
   MetaNetX MNXR101643

59. HMR_7322, EC 3.2.1.113
   (alpha-D-mannosyl)5-beta-D-mannosyl-diacetylchitobiosyl-L-asparagine (protein) (B2) + H2O => (alpha-D-mannosyl)4-beta-D-mannosyl-diacetylchitobiosyl-L-asparagine (protein) + mannose  (Golgi apparatus)
   Genes: MAN1A1 or MAN1C1 or MAN1B1 or MAN1A2
   MetaNetX MNXR101640

60. HMR_7306
   glucosyl-(alpha-D-mannosyl)6-beta-D-mannosyl-diacetylchitobiosyl-L-asparagine (protein) + 2 H2O => (alpha-D-mannosyl)5-beta-D-mannosyl-diacetylchitobiosyl-L-asparagine (protein) (B1) + glucose + mannose  (Golgi apparatus)
   MetaNetX MNXR97931

61. HMR_7308, EC 3.2.1.113
   (alpha-D-mannosyl)8-beta-D-mannosyl-diacetylchitobiosyl-L-asparagine (protein) + H2O => (alpha-D-mannosyl)7-beta-D-mannosyl-diacetylchitobiosyl-L-asparagine, isoform A (protein) + mannose  (Golgi apparatus)
   Genes: MAN1A1 or MAN1C1 or MAN1B1 or MAN1A2
   MetaNetX MNXR101651

62. HMR_7309, EC 3.2.1.113
   (alpha-D-mannosyl)8-beta-D-mannosyl-diacetylchitobiosyl-L-asparagine (protein) + H2O => (alpha-D-mannosyl)7-beta-D-mannosyl-diacetylchitobiosyl-L-asparagine, isoform C (protein) + mannose  (Golgi apparatus)
   Genes: MAN1A1 or MAN1C1 or MAN1B1 or MAN1A2
   MetaNetX MNXR101653

63. HMR_7314, EC 3.2.1.113
   (alpha-D-mannosyl)7-beta-D-mannosyl-diacetylchitobiosyl-L-asparagine, isoform C (protein) + H2O => (alpha-D-mannosyl)6-beta-D-mannosyl-diacetylchitobiosyl-L-asparagine (protein) (C) + mannose  (Golgi apparatus)
   Genes: MAN1A1 or MAN1C1 or MAN1B1 or MAN1A2
   MetaNetX MNXR101650

64. HMR_7311, EC 3.2.1.113
   (alpha-D-mannosyl)7-beta-D-mannosyl-diacetylchitobiosyl-L-asparagine, isoform B (protein) + H2O => (alpha-D-mannosyl)6-beta-D-mannosyl-diacetylchitobiosyl-L-asparagine (protein) (B1) + mannose  (Golgi apparatus)
   Genes: MAN1A1 or MAN1C1 or MAN1B1 or MAN1A2
   MetaNetX MNXR101647

65. HMR_7316, EC 3.2.1.113
   (alpha-D-mannosyl)6-beta-D-mannosyl-diacetylchitobiosyl-L-asparagine (protein) (B1) + H2O => (alpha-D-mannosyl)5-beta-D-mannosyl-diacetylchitobiosyl-L-asparagine (protein) (B1) + mannose  (Golgi apparatus)
   Genes: MAN1A1 or MAN1C1 or MAN1B1 or MAN1A2
   MetaNetX MNXR101641

66. HMR_7312, EC 3.2.1.113
   (alpha-D-mannosyl)7-beta-D-mannosyl-diacetylchitobiosyl-L-asparagine, isoform B (protein) + H2O => (alpha-D-mannosyl)6-beta-D-mannosyl-diacetylchitobiosyl-L-asparagine (protein) (B2) + mannose  (Golgi apparatus)
   Genes: MAN1A1 or MAN1C1 or MAN1B1 or MAN1A2
   MetaNetX MNXR101648

67. HMR_7580, EC 3.2.1.51
   H2O + PA6 => 6-deoxy-L-galactose + de-Fuc form of PA6  (extracellular)
   Genes: FUCA2 or FUCA1
   MetaNetX MNXR99684

68. HMR_7582, EC 3.2.1.51
   H2O + PA6 => 6-deoxy-L-galactose + de-Fuc form of PA6  (lysosome)
   Genes: FUCA2 or FUCA1
   MetaNetX MNXR99684

69. HMR_7574, EC 3.5.1.26
   de-Fuc form of PA6 + H2O => [protein]-L-asparagine + de-Fuc form of PA6 (wo peptide linkage)  (lysosome)
   Genes: AGA
   MetaNetX MNXR100045

70. HMR_7575, EC 3.2.1.96
   de-Fuc form of PA6 (wo peptide linkage) + H2O => de-Fuc, GlcNAc removed PA6 (wo peptide linkage) + N-acetylglucosamine  (lysosome)
   Genes: ENGASE
   MetaNetX MNXR97919

71. HMR_7576, EC 3.4.16.5, 3.2.1.18, 3.2.1.23
   de-Fuc, GlcNAc removed PA6 (wo peptide linkage) + 2 H2O => l2n2m2mn + 2 N-acetylneuraminate  (lysosome)
   Genes: CTSA or NEU2 or NEU3 or GLB1 or NEU4 or NEU1
   MetaNetX MNXR104385

72. HMR_7577, EC 3.1.6.4, 3.2.1.18, 3.2.1.23, 3.4.16.5
   2 H2O + l2n2m2mn => 2 galactose + n2m2mn  (lysosome)
   Genes: CTSA and GALNS and GLB1 and NEU1
   MetaNetX MNXR99944

73. HMR_7578, EC 3.2.1.52
   2 H2O + n2m2mn => (alpha-D-mannosyl)2-beta-D-mannosyl-N-acetylglucosamine + 2 N-acetylglucosamine  (lysosome)
   Genes: HEXB or HEXD or HEXA
   MetaNetX MNXR95629

74. HMR_7428, EC 3.2.1.24
   (alpha-D-mannosyl)2-beta-D-mannosyl-N-acetylglucosamine + 2 H2O => beta-1,4-mannose-N-acetylglucosamine + 2 mannose  (lysosome)
   Genes: MAN2B2 or MAN2B1 or MAN2C1
   MetaNetX MNXR96148

75. HMR_7429, EC 3.2.1.25
   beta-1,4-mannose-N-acetylglucosamine + H2O => mannose + N-acetylglucosamine  (lysosome)
   Genes: MANBA
   MetaNetX MNXR96372

76. HMR_7585, EC 3.5.1.26
   H2O + n2m2nmasn => [protein]-L-asparagine + n2m2nm  (lysosome)
   Genes: AGA
   MetaNetX MNXR100043

77. HMR_7586
   H2O + n2m2nm => n2m2nmn + N-acetylglucosamine  (lysosome)
   Genes: ENGASE
   MetaNetX MNXR97920

78. HMR_7587, EC 3.2.1.52
   3 H2O + n2m2nmn => (alpha-D-mannosyl)2-beta-D-mannosyl-N-acetylglucosamine + 3 N-acetylglucosamine  (lysosome)
   Genes: HEXB or HEXD or HEXA
   MetaNetX MNXR95627

79. (2E, 6E)-Farnesyl Diphosphate Synthase, EC 2.5.1.10
   PPi + trans,trans,cis-geranyl-geranyl-pp <=> dimethylallyl-PP + farnesyl-PP  (cytosol)
   Genes: GGPS1 or FDPS
   Evidence: PMID 9741684, 9054372
   MetaNetX MNXR103887

80. Farnesyltranstransferase (Trans, Trans, Cis-Geranylgeranyl Diphosphate-Generating), EC 6.3.2.17
   farnesyl-PP + isopentenyl-pPP => PPi + trans,trans,cis-geranyl-geranyl-pp  (cytosol)
   MetaNetX MNXR99666

81. HMR_7254, EC 2.5.1.87
   16 isopentenyl-pPP + trans,trans,cis-geranyl-geranyl-pp => dehydrodolichol-diphosphate + 16 PPi  (cytosol)
   Genes: DHDDS
   KEGG R05556; MetaNetX MNXR100138, MNXR109678

82. HMR_7258
   dehydrodolichol-diphosphate + H2O => dehydrodolichol-phosphate + H+ + Pi  (cytosol)
   MetaNetX MNXR97229

83. HMR_7259
   dehydrodolichol-phosphate + H2O => dehydrodolichol + Pi  (cytosol)
   MetaNetX MNXR97232

84. HMR_7260
   dehydrodolichol + H+ + NADPH => dolichol + NADP+  (cytosol)
   MetaNetX MNXR97235

Subsystem: N-glycan metabolism